One subsystem of filtered-Reactions.tbl (DriesClose/Validation-PaRMMoSaHN), a genome-scale metabolic model of an organism or community that the file does not name: 7 reactions and 4 genes.

- Pyruvate + NAD + CoA -> CO2 + NADH + Acetyl-CoA in the cytosol. pyruvate:NAD+ 2-oxidoreductase (CoA-acetylating) (EC 1.8.1.4, 1.6.4.3), encoded by NOEMGP_03850 or NOEMGP_05915.
- NAD + Glycine + Tetrahydrofolate -> CO2 + NH3 + NADH + 5-10-Methylenetetrahydrofolate in the cytosol. glycine synthase (EC 1.4.4.2), encoded by (NOEMGP_16120 and NOEMGP_16125) or NOEMGP_03850 or NOEMGP_05915.
- NAD + Dihydrolipoamide <-> H+ + NADH + Lipoamide in the cytosol. Dihydrolipoamide:NAD+ oxidoreductase (EC 1.8.1.4, 1.6.4.3), encoded by NOEMGP_03850 or NOEMGP_05915.
- H+ + NAD + CoA + 2-Oxoadipate -> CO2 + NADH + Glutaryl-CoA in the cytosol. 2-oxoadipate dehydrogenase complex (EC 1.8.1.4, 1.6.4.3), encoded by NOEMGP_03850 or NOEMGP_05915.
- NAD + Dihydrolipolprotein <-> H+ + NADH + Lipoylprotein in the cytosol. dihydrolipoylprotein:NAD+ oxidoreductase (EC 1.8.1.4, 1.6.4.3), encoded by NOEMGP_03850 or NOEMGP_05915.
- NAD + 2-Oxoglutarate + CoA -> CO2 + NADH + Succinyl-CoA in the cytosol. 2-Oxoglutarate dehydrogenase complex (EC 1.8.1.4, 1.6.4.3), encoded by NOEMGP_03850 or NOEMGP_05915.
- NAD + Dihydrolipoamide-E <-> H+ + NADH + Enzyme N6-(lipoyl)lysine in the cytosol. enzyme N6-(dihydrolipoyl)lysine:NAD+ oxidoreductase (EC 1.8.1.4, 1.6.4.3), encoded by NOEMGP_03850 or NOEMGP_05915.

Subsystem: 2-oxoglutarate decarboxylation to succinyl-CoA